One subsystem of Model Exported from COBRA Toolbox (hongzhonglu/yeast_GEM_multi_omics_analysis), a genome-scale metabolic model of Saccharomyces cerevisiae S288C: 11 reactions.

reaction | equation | compartment | EC | gene rule | PMID
GDP transport | GDP (s_0740) ⇌ GDP (s_0739) | cytoplasm | - | - | -
H+ diffusion | H+ (s_0794) ⇌ H+ (s_0797) | cytoplasm | - | - | -
water diffusion | H2O (s_0803) ⇌ H2O (s_0806) | cytoplasm | - | - | -
ceramide transport | ceramide backbone (s_3721) → ceramide backbone (s_3722) | cytoplasm | - | - | -
inositol phosphomannosylinositol phosphoceramide transport | inositol phosphomannosylinositol phosphoceramide backbone (s_0859) → inositol phosphomannosylinositol phosphoceramide backbone (s_3723) | cytoplasm | - | - | -
inositol-P-ceramide transport | inositol-P-ceramide backbone (s_0892) → inositol-P-ceramide backbone (s_3724) | cytoplasm | - | - | -
mannosylinositol phosphorylceramide transport | mannosylinositol phosphorylceramide backbone (s_1114) → mannosylinositol phosphorylceramide backbone (s_3725) | cytoplasm | - | - | -
phosphate transport | phosphate (s_1322) ⇌ phosphate (s_1325) | cytoplasm | - | - | -
UDP transport | UDP (s_1538) ⇌ UDP (s_1539) | cytoplasm | - | - | -
UMP transport | UMP (s_1545) ⇌ UMP (s_1546) | cytoplasm | - | - | -
UDP-N-acetyl-alpha-D-glucosamine transport | UDP-N-acetyl-alpha-D-glucosamine (s_1544) ⇌ UDP-N-acetyl-alpha-D-glucosamine (s_4025) | cytoplasm | - | - | -

Subsystem: Transport [c, g]